SRR9275276.asm1 (Gibbons-Lab/2021_microbiome_course_data): Amino Acid Metabolism
Organism: an organism or community that the file does not name
51 reactions and 23 genes.
The model file names no subsystems; reactions are grouped by the subsystem or pathway that their identifiers have in BiGG, VMH, KEGG or MetaCyc, so a group may be only a fragment of its pathway.

1. 2-Acetolactate methylmutase (2ACLMM)
   (S)-2-Acetolactate → 2-Oxo-3-hydroxyisovalerate  (cytosol)
   Genes: k141_33_109

2. (R)-2,3-Dihydroxy-3-methylbutanoate:NADP+ oxidoreductase (KARA4)
   (R)-2,3-Dihydroxy-3-methylbutanoate + Nicotinamide adenine dinucleotide phosphate ⇌ 2-Oxo-3-hydroxyisovalerate + H+ + Nicotinamide adenine dinucleotide phosphate - reduced  (cytosol)
   Genes: k141_33_109

3. 2 methylbutanal dehydrogenase acid forming (2MBALDH)
   2 methylbutyraldehyde + H2O + Nicotinamide adenine dinucleotide ⇌ 2 methyl butanoic acid + 2 H+ + Nicotinamide adenine dinucleotide - reduced  (cytosol)

4. Acetolactate synthase (ACLS_b), EC 2.2.1.6
   (S)-2-Acetolactate + Thiamine diphosphate ⇌ Hydroxy ethyl Thiamin diphosphate + Pyruvate  (cytosol)
   Genes: k141_33_112

5. O3-Acetyl-L-serine acetate-lyase (adding hydrogen sulfide) (ACSERHS)
   O-Acetyl-L-serine + Reduced thioredoxin + Thiosulfate → Acetate + L-Cysteine + Sulfite + Oxidized thioredoxin + H+  (cytosol)
   Genes: k141_87_61

6. Aspartate transaminase (ASPTA4)
   2-Oxoglutarate + L-Cysteine → L-Glutamate + Mercaptopyruvate  (cytosol)
   Genes: k141_5_12

7. Aminopeptidase (AMPEP5)
   Ala L glu L + H2O ⇌ L-Alanine + L-Glutamate  (cytosol)
   Genes: k141_33_41

8. L-alanine dehydrogenase (ALAD_L), EC 1.4.1.1
   L-Alanine + H2O + Nicotinamide adenine dinucleotide → H+ + Nicotinamide adenine dinucleotide - reduced + Ammonium + Pyruvate  (cytosol)
   Genes: k141_58_29

9. Aminopeptidase (AMPEP12)
   Ala-Gln + H2O ⇌ L-Alanine + L-Glutamine  (cytosol)
   Genes: k141_33_41

10. Aminopeptidase (AMPEP13)
   Ala L asp L + H2O ⇌ L-Alanine + L-Aspartate  (cytosol)
   Genes: k141_33_41

11. Aminopeptidase (AMPEP14)
   H2O + H+ + Met L ala L C8H16N2O3S ⇌ L-Alanine + L-Methionine  (cytosol)
   Genes: k141_33_41

12. Aminopeptidase (AMPEP2)
   Ala-L-Thr-L + H2O ⇌ L-Alanine + L-Threonine  (cytosol)
   Genes: k141_33_41

13. Aminopeptidase (AMPEP4)
   L-alanylglycine + H2O ⇌ L-Alanine + Glycine  (cytosol)
   Genes: k141_33_41

14. Aminopeptidase (AMPEP6)
   Ala-Leu + H2O ⇌ L-Alanine + L-Leucine  (cytosol)
   Genes: k141_33_41

15. Aminopeptidase (AMPEP7)
   Ala-His + H2O ⇌ L-Alanine + L-Histidine  (cytosol)
   Genes: k141_33_41

16. Gly-Leu aminopeptidase (GLYLEUAP)
   Gly-Leu + H2O ⇌ Glycine + L-Leucine + H+  (cytosol)
   Genes: k141_33_41

17. Aminopeptidase (AMPEP1)
   Gly asn L + H2O ⇌ L-Asparagine + Glycine  (cytosol)
   Genes: k141_33_41

18. Aminopeptidase (AMPEP10)
   Gly asp L + H2O ⇌ L-Aspartate + Glycine  (cytosol)
   Genes: k141_33_41

19. Argininosuccinate synthase, reversible (ARGSS2)
   L-Aspartate + ATP + L-Citrulline → AMP + N(omega)-(L-Arginino)succinate + Diphosphate + H+  (cytosol)
   Genes: k141_20_56

20. L-Aspartate 2-oxoglutarate aminotransferase (LASP2OA)
   L-Arogenate + Oxaloacetate ⇌ L-Aspartate + Prephenate + H+  (cytosol)
   Genes: k141_63_59

21. Aminopeptidase (AMPEP3)
   Gly-Gln + H2O ⇌ L-Glutamine + Glycine  (cytosol)
   Genes: k141_33_41

22. Carbamoyl-phosphate synthase (glutamine-hydrolysing) (CBPS_1)
   2 ATP + L-Glutamine + H2O + Bicarbonate → 2 ADP + Carbamoyl phosphate + L-Glutamate + 2 H+ + Phosphate  (cytosol)
   Genes: k141_78_100 and k141_78_99

23. Aminopeptidase (AMPEP8)
   Gly glu L + H2O ⇌ L-Glutamate + Glycine  (cytosol)
   Genes: k141_33_41

24. Aminopeptidase (AMPEP9)
   Gly-Met + H2O ⇌ Glycine + L-Methionine  (cytosol)
   Genes: k141_33_41

25. Gly-Cys aminopeptidase (GLYCYSAP)
   Gly-Cys + H2O ⇌ L-Cysteine + Glycine + H+  (cytosol)
   Genes: k141_33_41

26. Gly-Phe aminopeptidase (GLYPHEAP)
   Gly-Phe + H2O ⇌ Glycine + L-Phenylalanine + H+  (cytosol)
   Genes: k141_33_41

27. Gly-Try aminopeptidase (GLYTYRAP)
   Gly-Tyr + H2O ⇌ Glycine + L-Tyrosine + H+  (cytosol)
   Genes: k141_33_41

28. Aminopeptidase (AMPEP11)
   Gly pro L C7H12N2O3 + H2O → Glycine + H+ + L-Proline  (cytosol)
   Genes: k141_33_41

29. Aminopeptidase (AMPEP16)
   H2O + Lysine-glutamine-glycine tripeptide → L-Glutamate + Glycine + L-Lysine  (cytosol)
   Genes: k141_33_41

30. Aminopeptidase (AMPEP17)
   Glycine-glycine-glutamine tripeptide + H2O → L-Glutamine + 2 Glycine  (cytosol)
   Genes: k141_33_41

31. Aminopeptidase (AMPEP18)
   H2O + Serine-glutamine-glycine tripeptide → L-Glutamate + Glycine + L-Serine  (cytosol)
   Genes: k141_33_41

32. Aspartate-semialdehyde dehydrogenase (ASAD_1)
   4-Phospho-L-aspartate + Nicotinamide adenine dinucleotide phosphate - reduced + H+ ⇌ L-Aspartate 4-semialdehyde + Nicotinamide adenine dinucleotide phosphate + Phosphate  (cytosol)
   Genes: k141_15_26

33. Carboxyspermidine dehydrogenase (CSPMDDH), EC 1.5.1.43
   L-Aspartate 4-semialdehyde + H+ + Nicotinamide adenine dinucleotide phosphate - reduced + Putrescine → Carboxyspermidine + H2O + Nicotinamide adenine dinucleotide phosphate  (cytosol)
   Genes: k141_23_48

34. Carboxynorspermidine decarboxylase (CSPMDDC), EC 4.1.1.96
   Carboxyspermidine + H+ → CO2 + Spermidine  (cytosol)
   Genes: k141_64_53

35. Cystathionine gamma-lyase (CYSGL)
   O-Acetyl-L-serine + L-Homocysteine → Acetate + L-Cystathionine + H+  (cytosol)
   Genes: k141_89_182

36. 3-deoxy-D-arabino-heptulosonate 7-phosphate synthetase (DDPA_1)
   D-Erythrose 4-phosphate + H2O + Phosphoenolpyruvate → 2-Dehydro-3-deoxy-D-arabino-heptonate 7-phosphate + Phosphate  (cytosol)
   Genes: k141_38_19

37. Homocitrate synthase (HCITS)
   Acetyl-CoA + 2-Oxoglutarate + H2O + 2 H+ → Coenzyme A + 2 Hydroxybutane 1 2 4 tricarboxylate C7H7O7  (cytosol)
   Genes: k141_89_361

38. 3-isopropylmalate dehydrogenase (IPMD_1)
   3-Carboxy-2-hydroxy-4-methylpentanoate + Nicotinamide adenine dinucleotide → (2S)-2-isopropyl-3-oxosuccinate + H+ + Nicotinamide adenine dinucleotide - reduced  (cytosol)
   Genes: k141_89_356

39. (2S)-2-isopropyl-3-oxosuccinate decarboxylation (spontaneous) (IPMD2)
   (2S)-2-isopropyl-3-oxosuccinate + H+ → 4-Methyl-2-oxopentanoate + CO2  (cytosol)

40. LL-diaminopimelate aminotransferase (LDAPAT), EC 2.6.1.83
   LL-2,6-Diaminoheptanedioate + 2-Oxoglutarate → L-Glutamate + H2O + H+ + 2,3,4,5-Tetrahydrodipicolinate  (cytosol)
   Genes: k141_78_133

41. L-Histidinol NAD oxidoreductase (LHISO)
   L-Histidinol + Nicotinamide adenine dinucleotide → H+ + L-Histidinal + Nicotinamide adenine dinucleotide - reduced  (cytosol)
   Genes: k141_23_75

42. L-Histidinal NAD oxidoreductase (LHIST)
   H2O + L-Histidinal + Nicotinamide adenine dinucleotide → 2 H+ + L-Histidine + Nicotinamide adenine dinucleotide - reduced  (cytosol)
   Genes: k141_23_75

43. Phosphoribosyl-ATP pyrophosphatase (PRATPP_1)
   H2O + 1-(5-Phosphoribosyl)-ATP → Diphosphate + 1-(5-Phosphoribosyl)-AMP + H+  (cytosol)
   Genes: k141_63_37

44. 2 oxobutanoyl coa phosphotransacetylation (PTAILE)
   2-Methylbutanoyl-CoA + Phosphate → 2 methylbutanoyl p + Coenzyme A  (cytosol)
   Genes: k141_15_8

45. 2 methylbutanoyl p acyl kinase (ACKILE)
   2 methylbutanoyl p + ADP → 2 methyl butanoic acid + ATP  (cytosol)
   Genes: k141_15_7

46. Isovaleryl coa phosphotransacetylation (PTALEU)
   Isovaleryl-CoA + Phosphate → Coenzyme A + Isovaleryl phosphate  (cytosol)
   Genes: k141_15_8

47. Isovaleryl p acyl kinase (ACKLEU)
   ADP + Isovaleryl phosphate → 3 methylbutanoic acid + ATP  (cytosol)
   Genes: k141_15_7

48. Isobutyryl phosphotransacetylase (PTAVAL)
   Isobutyryl-CoA + Phosphate → Coenzyme A + Isobutyryl phosphate  (cytosol)
   Genes: k141_15_8

49. Isobutyryl p acyl kinase (ACKVAL)
   ADP + Isobutyryl phosphate → 2 methylpropanoic acid + ATP  (cytosol)
   Genes: k141_15_7

50. 2 methylpropanoic acid transport H symport (2MPAt6)
   2 methylpropanoic acid [cytosol] + H+ [cytosol] ⇌ 2 methylpropanoic acid [extracellular space] + H+ [extracellular space]

51. Shikimate kinase (SHKK_1)
   ATP + Shikimate → ADP + Shikimate 5-phosphate + H+  (cytosol)
   Genes: k141_37_181

Genes: k141_33_109, k141_15_7, k141_33_112, k141_87_61, k141_58_29, k141_33_41, k141_20_56, k141_15_26, k141_5_12, k141_78_100, k141_78_99, k141_64_53, k141_23_48, k141_89_182, k141_38_19, k141_89_361, k141_89_356, k141_63_59, k141_78_133, k141_23_75, k141_63_37, k141_15_8, k141_37_181